One subsystem of Model Exported from COBRA Toolbox (davissineath/oncovirus-hpv), a genome-scale metabolic model of an organism or community that the file does not name: 19 reactions and 12 genes.
The model file names no subsystems; reactions are grouped by the subsystem or pathway that their identifiers have in BiGG, VMH, KEGG or MetaCyc, so a group may be only a fragment of its pathway.

1. 2-deoxy-D-ribose 1-phosphate phosphorylase
   2-deoxy-D-ribofuranose 1-phosphate(2-) + H2O → 2-deoxy-D-ribose + phosphate  (cytoplasm)

2. D-3-Amino-isobutanoate:pyruvate aminotransferase, mitochondrial, EC 2.6.1.40
   (R)-3-aminoisobutyric acid + pyruvate ⇌ 2-methyl-3-oxopropanoate + L-alanine  (mitochondrion)
   Genes: HGNC:14412

3. (R)-3-Amino-2-methylpropanoate:2-oxoglutarate aminotransferase EC:2.6.1.22
   (R)-3-aminoisobutyric acid + 2-oxoglutarate(2-) ⇌ 2-methyl-3-oxopropanoate + L-glutamate(1-)  (mitochondrion)
   Genes: HGNC:23

4. dihydropyrimidinase (5,6-dihydrouracil), EC 3.5.2.2
   5,6-dihydrouracil + H2O → N-carbamoyl-beta-alaninate + H+  (cytoplasm)
   Genes: HGNC:3013 or HGNC:3014 or HGNC:3015

5. b-ureidopropionase, EC 3.5.1.6
   N-carbamoyl-beta-alaninate + H2O + 2 H+ → beta-alanine + CO2 + ammonium  (cytoplasm)
   Genes: HGNC:16297

6. dihydrouracil dehydrogenase (NADP), EC 1.3.1.2
   5,6-dihydrouracil + NADP(3-) ⇌ H+ + NADPH(4-) + uracil  (cytoplasm)
   Genes: HGNC:3012

7. dihydrothymin dehydrogenase (NADP), EC 1.3.1.2
   5,6-dihydrothymine + NADP(3-) ⇌ H+ + NADPH(4-) + thymine  (cytoplasm)
   Genes: HGNC:3012

8. 5,6-Dihydrothymine:NAD+ oxidoreductase Pyrimidine metabolism EC:1.3.1.1
   H+ + NADH(2-) + thymine → 5,6-dihydrothymine + NAD(1-)  (cytoplasm)

9. dihydropyrimidinase (dihydrothymine), EC 3.5.2.2
   5,6-dihydrothymine + H2O → 3-ureidoisobutyric acid + H+  (cytoplasm)
   Genes: HGNC:3013

10. beta-ureidopropionase (D-3-amino-isobutanoate forming)
   3-ureidoisobutyric acid + H2O + 2 H+ → (R)-3-aminoisobutyric acid + CO2 + ammonium  (cytoplasm)
   Genes: HGNC:16297

11. 5,6-Dihydrouracil:NAD+ oxidoreductase Pyrimidine metabolism EC:1.3.1.1
   5,6-dihydrouracil + NAD(1-) → H+ + NADH(2-) + uracil  (cytoplasm)

12. CTP diphosphohydrolase Pyrimidine metabolism EC:3.6.1.5, EC 3.6.1.15
   CTP(4-) + H2O ⇌ CDP(3-) + H+ + phosphate  (extracellular space)
   Genes: HGNC:24860 or HGNC:3363 or HGNC:3365

13. CDP diphosphohydrolase Pyrimidine metabolism EC:3.6.1.5, EC 3.6.1.6
   CDP(3-) + H2O ⇌ CMP(2-) + H+ + phosphate  (extracellular space)
   Genes: HGNC:24860 or HGNC:3363 or HGNC:3365

14. Uridine triphosphate pyrophosphohydrolase Pyrimidine metabolism EC:3.6.1.19, EC 3.6.1.8, 3.6.1.9
   H2O + UTP(4-) → H+ + diphosphate(3-) + UMP(2-)  (extracellular space)
   Genes: HGNC:6176

15. 2-Deoxyguanosine 5-triphosphate pyrophosphohydrolase Purine metabolism EC:3.6.1.19, EC 3.6.1.-, 3.6.1.9
   dGTP + H2O ⇌ dGMP(2-) + H+ + diphosphate(3-)  (extracellular space)
   Genes: HGNC:6176

16. 5,6-Dihydrothymine:NAD+ oxidoreductase Pyrimidine metabolism EC:1.3.1.1
   H+ + NADH(2-) + thymine → 5,6-dihydrothymine + NAD(1-)  (mitochondrion)

17. ATP:deoxycitidine 5-phosphotransferase Pyrimidine metabolism EC:2.7.1.74
   ATP(4-) + 2'-deoxycytidine → ADP(3-) + dCMP(2-) + H+  (cytoplasm)
   Genes: HGNC:2704

18. dTTP nucleotidohydrolase Pyrimidine metabolism EC:3.6.1.39, EC 3.6.1.5
   dTTP(4-) + H2O ⇌ dTDP(3-) + H+ + phosphate  (extracellular space)
   Genes: HGNC:24860 or HGNC:3363 or HGNC:3365

19. dTDP diphosphohydrolase Pyrimidine metabolism EC:3.6.1.5
   dTDP(3-) + H2O ⇌ dTMP(2-) + H+ + phosphate  (extracellular space)
   Genes: HGNC:24860 or HGNC:3363 or HGNC:3365

Genes: HGNC:16297, HGNC:14412, HGNC:3013, HGNC:3014, HGNC:3015, HGNC:3012, HGNC:24860, HGNC:3363, HGNC:3365, HGNC:6176, HGNC:2704, HGNC:23

Subsystem: Pyrimidine catabolism